iteration3_140423_iDMisotopomer_Toya2010comparison_PGI (dmccloskey/SBaaS): Inorganic Ion Transport and Metabolism
Organism: Escherichia coli str. K-12 substr. MG1655
16 reactions and 23 genes.

- H+ [cytoplasm] + 2 Chloride [periplasm] -> H+ [periplasm] + 2 Chloride [cytoplasm]. chloride transport out via proton antiport (2:1) (periplasm), encoded by clcA or clcB.
- Co2+ [periplasm] -> Co2+ [cytoplasm]. cobalt transport in via permease (no H+), encoded by zupT or corA.
- Cu2+ [periplasm] -> Cu2+ [cytoplasm]. copper transport in via permease (no H+), encoded by zupT.
- Fe2+ [periplasm] -> Fe2+ [cytoplasm]. iron (+2) transport in via permease (no H+), encoded by zupT.
- H2O [cytoplasm] + Fe3+ [periplasm] + ATP [cytoplasm] -> Fe3+ [cytoplasm] + H+ [cytoplasm] + ADP [cytoplasm] + Phosphate [cytoplasm]. iron (III) transport via ABC system (periplasm to cytoplasm) (EC 3.6.3.30), no gene assigned.
- potassium [periplasm] + H+ [periplasm] -> H+ [cytoplasm] + potassium [cytoplasm]. potassium transport in via proton symport (periplasm), encoded by (sapD and trkA and trkH) or kch or (sapD and trkA and trkG) or kup.
- 2 H+ [cytoplasm] + magnesium [periplasm] -> magnesium [cytoplasm] + 2 H+ [periplasm]. magnesium (Mg+2) transport in/out via proton antiport (periplasm), no gene assigned.
- Mn2+ [periplasm] -> Mn2+ [cytoplasm]. manganese transport in via permease (no H+), encoded by zupT.
- H2O [cytoplasm] + Molybdate [periplasm] + ATP [cytoplasm] -> Molybdate [cytoplasm] + H+ [cytoplasm] + ADP [cytoplasm] + Phosphate [cytoplasm]. molybdate transport via ABC system (periplasm) (EC 3.6.3.29), encoded by (modA and modB and modC) or (cysA and cysU and cysW and sbp) or (cysA and cysP and cysU and cysW).
- Ammonium [periplasm] -> Ammonium [cytoplasm]. ammonia reversible transport (periplasm), encoded by amtB (can also be spontaneous).
- nickel [periplasm] -> nickel [cytoplasm]. nickel (+2) transport in via permease (no H+), encoded by corA.
- O2 [periplasm] -> O2 [cytoplasm]. o2 transport via diffusion (periplasm), spontaneous (no gene).
- H+ [periplasm] + Phosphate [periplasm] -> H+ [cytoplasm] + Phosphate [cytoplasm]. phosphate reversible transport via symport (periplasm), encoded by pitB or pitA.
- H+ [periplasm] + Sulfate [periplasm] -> Sulfate [cytoplasm] + H+ [cytoplasm]. sulfate transport in via proton symport (periplasm to cytoplasm), encoded by dauA.
- Zinc [periplasm] -> Zinc [cytoplasm]. zinc transport in via permease (no H+), encoded by zupT.
- Sodium [cytoplasm] + Calcium [periplasm] -> Calcium [cytoplasm] + Sodium [periplasm]. CAt6pp_reverse, encoded by yrbG.